Heavy Metal Tolerance in an organism or community that the file does not name
Subsystem of SRR9219888.asm1 (Gibbons-Lab/2021_microbiome_course_data), a genome-scale metabolic model of an organism or community that the file does not name. It holds 6 reactions and 3 genes.
The model file names no subsystems; reactions are grouped by the subsystem or pathway that their identifiers have in BiGG, VMH, KEGG or MetaCyc, so a group may be only a fragment of its pathway.

reaction | equation | compartment | EC | gene rule | PMID
Arsenite transporter via proton antiport  periplasm | Arsenite [cytosol] + H+ [periplasm] => Arsenite [periplasm] + H+ [cytosol] | several | - | k141_208_178 | -
Cadmium  Cd2  transport out via proton antiport  cytosolexternal | Cadmium [cytosol] + H+ [periplasm] => Cadmium [extracellular space] + H+ [cytosol] | several | - | k141_189_7 | -
Cadmium  Cd2  transport out via proton antiport  periplasmexternal | Cadmium [periplasm] + H+ [periplasm] => Cadmium [extracellular space] + H+ [cytosol] | several | - | k141_189_7 | -
Copper  Cu2  transport out via proton antiport  periplasm | Copper [cytosol] + H+ [periplasm] + Potassium [periplasm] => Copper [periplasm] + H+ [cytosol] + Potassium [cytosol] | several | - | k141_225_130 | -
Zinc  Zn2  transport out via proton antiport  cytosolexternal | H+ [periplasm] + Zinc [cytosol] => H+ [cytosol] + Zinc [extracellular space] | several | - | k141_189_7 | -
Zinc  Zn2  transport out via proton antiport  periplasmexternal | H+ [periplasm] + Zinc [periplasm] => H+ [cytosol] + Zinc [extracellular space] | several | - | k141_189_7 | -